A KEGG organism pathway
Organism: Clostridium cellulovorans (Prokaryotes > Bacteria > Clostridia > Clostridium)
Genes are placed on KEGG's reference pathway by orthology. The organism may not use every step.

[Reaction sequence 1]
1) Acetyl-[acyl-carrier protein] + Malonyl-[acyl-carrier protein] => Acetoacetyl-[acp]. Acetyl-[acyl-carrier protein] + Malonyl-[acyl-carrier protein] <=> Acetoacetyl-[acp] + CO2 + Acyl-carrier protein (R04355, EC 2.3.1.179). Catalysed by 3-oxoacyl-[acyl-carrier-protein] synthase II: Clocel_4139.
2) Acetoacetyl-[acp] => (3R)-3-Hydroxybutanoyl-[acyl-carrier protein]. (3R)-3-Hydroxybutanoyl-[acyl-carrier protein] + NADP+ <=> Acetoacetyl-[acp] + NADPH + H+ (R04533, EC 1.1.1.100). Catalysed by 3-oxoacyl-[acyl-carrier protein] reductase: Clocel_1586, Clocel_3490, Clocel_4140.
3) (3R)-3-Hydroxybutanoyl-[acyl-carrier protein] => But-2-enoyl-[acyl-carrier protein]. (3R)-3-Hydroxybutanoyl-[acyl-carrier protein] <=> But-2-enoyl-[acyl-carrier protein] + H2O (R04428, EC 4.2.1.59). Catalysed by 3-hydroxyacyl-[acyl-carrier-protein] dehydratase: Clocel_4137.
4) But-2-enoyl-[acyl-carrier protein] => Butyryl-[acp]. Butyryl-[acp] + NAD+ <=> But-2-enoyl-[acyl-carrier protein] + NADH + H+ (R04429, EC 1.3.1.9). Catalysed by enoyl-[acyl-carrier protein] reductase II: Clocel_4142.
5) Butyryl-[acp] + Malonyl-[acyl-carrier protein] => 3-Oxohexanoyl-[acp]. Butyryl-[acp] + Malonyl-[acyl-carrier protein] <=> 3-Oxohexanoyl-[acp] + CO2 + Acyl-carrier protein (R04952, EC 2.3.1.179). Catalysed by 3-oxoacyl-[acyl-carrier-protein] synthase II: Clocel_4139.
6) 3-Oxohexanoyl-[acp] => (3R)-3-Hydroxyhexanoyl-[acyl-carrier protein]. (3R)-3-Hydroxyhexanoyl-[acyl-carrier protein] + NADP+ <=> 3-Oxohexanoyl-[acp] + NADPH + H+ (R04953, EC 1.1.1.100). Catalysed by 3-oxoacyl-[acyl-carrier protein] reductase: Clocel_1586, Clocel_3490, Clocel_4140.
7) (3R)-3-Hydroxyhexanoyl-[acyl-carrier protein] => trans-Hex-2-enoyl-[acp]. (3R)-3-Hydroxyhexanoyl-[acyl-carrier protein] <=> trans-Hex-2-enoyl-[acp] + H2O (R04954, EC 4.2.1.59). Catalysed by 3-hydroxyacyl-[acyl-carrier-protein] dehydratase: Clocel_4137.
8) trans-Hex-2-enoyl-[acp] => Hexanoyl-[acp]. Hexanoyl-[acp] + NAD+ <=> trans-Hex-2-enoyl-[acp] + NADH + H+ (R04955, EC 1.3.1.9). Catalysed by enoyl-[acyl-carrier protein] reductase II: Clocel_4142.
9) Hexanoyl-[acp] + Malonyl-[acyl-carrier protein] => 3-Oxooctanoyl-[acp]. Hexanoyl-[acp] + Malonyl-[acyl-carrier protein] <=> 3-Oxooctanoyl-[acp] + CO2 + Acyl-carrier protein (R04957, EC 2.3.1.179). Catalysed by 3-oxoacyl-[acyl-carrier-protein] synthase II: Clocel_4139.
10) 3-Oxooctanoyl-[acp] => (3R)-3-Hydroxyoctanoyl-[acyl-carrier protein]. (3R)-3-Hydroxyoctanoyl-[acyl-carrier protein] + NADP+ <=> 3-Oxooctanoyl-[acp] + NADPH + H+ (R04536, EC 1.1.1.100). Catalysed by 3-oxoacyl-[acyl-carrier protein] reductase: Clocel_1586, Clocel_3490, Clocel_4140.
11) (3R)-3-Hydroxyoctanoyl-[acyl-carrier protein] => trans-Oct-2-enoyl-[acp]. (3R)-3-Hydroxyoctanoyl-[acyl-carrier protein] <=> trans-Oct-2-enoyl-[acp] + H2O (R04537, EC 4.2.1.59). Catalysed by 3-hydroxyacyl-[acyl-carrier-protein] dehydratase: Clocel_4137.
12) trans-Oct-2-enoyl-[acp] => Octanoyl-[acp]. Octanoyl-[acp] + NAD+ <=> trans-Oct-2-enoyl-[acp] + NADH + H+ (R04958, EC 1.3.1.9). Catalysed by enoyl-[acyl-carrier protein] reductase II: Clocel_4142.
13) Octanoyl-[acp] + Malonyl-[acyl-carrier protein] => 3-Oxodecanoyl-[acp]. Octanoyl-[acp] + Malonyl-[acyl-carrier protein] <=> 3-Oxodecanoyl-[acp] + CO2 + Acyl-carrier protein (R04960, EC 2.3.1.179). Catalysed by 3-oxoacyl-[acyl-carrier-protein] synthase II: Clocel_4139.
14) 3-Oxodecanoyl-[acp] => (3R)-3-Hydroxydecanoyl-[acyl-carrier protein]. (3R)-3-Hydroxydecanoyl-[acyl-carrier protein] + NADP+ <=> 3-Oxodecanoyl-[acp] + NADPH (R04534, EC 1.1.1.100). Catalysed by 3-oxoacyl-[acyl-carrier protein] reductase: Clocel_1586, Clocel_3490, Clocel_4140.
15) (3R)-3-Hydroxydecanoyl-[acyl-carrier protein] => trans-Dec-2-enoyl-[acp]. (3R)-3-Hydroxydecanoyl-[acyl-carrier protein] <=> trans-Dec-2-enoyl-[acp] + H2O (R04535, EC 4.2.1.59). Catalysed by 3-hydroxyacyl-[acyl-carrier-protein] dehydratase: Clocel_4137.
16) trans-Dec-2-enoyl-[acp] => Decanoyl-[acp]. Decanoyl-[acp] + NAD+ <=> trans-Dec-2-enoyl-[acp] + NADH + H+ (R04961, EC 1.3.1.9). Catalysed by enoyl-[acyl-carrier protein] reductase II: Clocel_4142.
17) Decanoyl-[acp] + Malonyl-[acyl-carrier protein] => 3-Oxododecanoyl-[acp]. Decanoyl-[acp] + Malonyl-[acyl-carrier protein] <=> 3-Oxododecanoyl-[acp] + CO2 + Acyl-carrier protein (R04963, EC 2.3.1.179). Catalysed by 3-oxoacyl-[acyl-carrier-protein] synthase II: Clocel_4139.
18) 3-Oxododecanoyl-[acp] => (3R)-3-Hydroxydodecanoyl-[acyl-carrier protein]. (3R)-3-Hydroxydodecanoyl-[acyl-carrier protein] + NADP+ <=> 3-Oxododecanoyl-[acp] + NADPH + H+ (R04964, EC 1.1.1.100). Catalysed by 3-oxoacyl-[acyl-carrier protein] reductase: Clocel_1586, Clocel_3490, Clocel_4140.
19) (3R)-3-Hydroxydodecanoyl-[acyl-carrier protein] => trans-Dodec-2-enoyl-[acp]. (3R)-3-Hydroxydodecanoyl-[acyl-carrier protein] <=> trans-Dodec-2-enoyl-[acp] + H2O (R04965, EC 4.2.1.59). Catalysed by 3-hydroxyacyl-[acyl-carrier-protein] dehydratase: Clocel_4137.
20) trans-Dodec-2-enoyl-[acp] => Dodecanoyl-[acyl-carrier protein]. Dodecanoyl-[acyl-carrier protein] + NAD+ <=> trans-Dodec-2-enoyl-[acp] + NADH + H+ (R04724, EC 1.3.1.9). Catalysed by enoyl-[acyl-carrier protein] reductase II: Clocel_4142.
21) Dodecanoyl-[acyl-carrier protein] + Malonyl-[acyl-carrier protein] => 3-Oxotetradecanoyl-[acp]. Dodecanoyl-[acyl-carrier protein] + Malonyl-[acyl-carrier protein] <=> 3-Oxotetradecanoyl-[acp] + CO2 + Acyl-carrier protein (R04726, EC 2.3.1.179). Catalysed by 3-oxoacyl-[acyl-carrier-protein] synthase II: Clocel_4139.
22) 3-Oxotetradecanoyl-[acp] => (3R)-3-Hydroxytetradecanoyl-[acyl-carrier protein]. (3R)-3-Hydroxytetradecanoyl-[acyl-carrier protein] + NADP+ <=> 3-Oxotetradecanoyl-[acp] + NADPH + H+ (R04566, EC 1.1.1.100). Catalysed by 3-oxoacyl-[acyl-carrier protein] reductase: Clocel_1586, Clocel_3490, Clocel_4140.
23) (3R)-3-Hydroxytetradecanoyl-[acyl-carrier protein] => trans-Tetradec-2-enoyl-[acp]. (3R)-3-Hydroxytetradecanoyl-[acyl-carrier protein] <=> trans-Tetradec-2-enoyl-[acp] + H2O (R04568, EC 4.2.1.59). Catalysed by 3-hydroxyacyl-[acyl-carrier-protein] dehydratase: Clocel_4137.
24) trans-Tetradec-2-enoyl-[acp] => Tetradecanoyl-[acp]. Tetradecanoyl-[acp] + NAD+ <=> trans-Tetradec-2-enoyl-[acp] + NADH + H+ (R04966, EC 1.3.1.9). Catalysed by enoyl-[acyl-carrier protein] reductase II: Clocel_4142.
25) Tetradecanoyl-[acp] + Malonyl-[acyl-carrier protein] => 3-Oxohexadecanoyl-[acp]. Tetradecanoyl-[acp] + Malonyl-[acyl-carrier protein] <=> 3-Oxohexadecanoyl-[acp] + CO2 + Acyl-carrier protein (R04968, EC 2.3.1.179). Catalysed by 3-oxoacyl-[acyl-carrier-protein] synthase II: Clocel_4139.
26) 3-Oxohexadecanoyl-[acp] => (3R)-3-Hydroxypalmitoyl-[acyl-carrier protein]. (3R)-3-Hydroxypalmitoyl-[acyl-carrier protein] + NADP+ <=> 3-Oxohexadecanoyl-[acp] + NADPH + H+ (R04543, EC 1.1.1.100). Catalysed by 3-oxoacyl-[acyl-carrier protein] reductase: Clocel_1586, Clocel_3490, Clocel_4140.
27) (3R)-3-Hydroxypalmitoyl-[acyl-carrier protein] => trans-Hexadec-2-enoyl-[acp]. (3R)-3-Hydroxypalmitoyl-[acyl-carrier protein] <=> trans-Hexadec-2-enoyl-[acp] + H2O (R04544, EC 4.2.1.59). Catalysed by 3-hydroxyacyl-[acyl-carrier-protein] dehydratase: Clocel_4137.
28) trans-Hexadec-2-enoyl-[acp] => Hexadecanoyl-[acp]. Hexadecanoyl-[acp] + NAD+ <=> trans-Hexadec-2-enoyl-[acp] + NADH + H+ (R04969, EC 1.3.1.9). Catalysed by enoyl-[acyl-carrier protein] reductase II: Clocel_4142.

[Reaction sequence 2 (genes listed for only part of it)]
1) Acetyl-CoA => Malonyl-CoA. ATP + Acetyl-CoA + HCO3- <=> ADP + Orthophosphate + Malonyl-CoA (R00742, EC 6.4.1.2). Catalysed by acetyl-CoA carboxylase, biotin carboxylase subunit: Clocel_4136; acetyl-CoA carboxylase carboxyl transferase subunit alpha: Clocel_4134; acetyl-CoA carboxylase carboxyl transferase subunit beta: Clocel_4135; acetyl-CoA carboxylase biotin carboxyl carrier protein: Clocel_4138.
2) Malonyl-CoA => Malonyl-[acyl-carrier protein]. Malonyl-CoA + Acyl-carrier protein <=> CoA + Malonyl-[acyl-carrier protein] (R01626, EC 2.3.1.39). Catalysed by [acyl-carrier-protein] S-malonyltransferase: Clocel_2636, Clocel_3943, Clocel_4141.
3) From the substrate of step 1: Acetyl-CoA => Acetyl-[acyl-carrier protein]. Reaction R01624. No gene is listed for this step.
4) Acetyl-[acyl-carrier protein] + Malonyl-[acyl-carrier protein] => Acetoacetyl-[acp]. Reaction R04355 (Clocel_4139), as in step 1 of reaction sequence 1.
Alternative to steps 3-4: Acetyl-CoA + Malonyl-[acyl-carrier protein] => Acetoacetyl-[acp]. Acetyl-CoA + Malonyl-[acyl-carrier protein] <=> Acetoacetyl-[acp] + CoA + CO2 (R10707, EC 2.3.1.180). Catalysed by 3-oxoacyl-[acyl-carrier-protein] synthase III: Clocel_0887, Clocel_2637, Clocel_4144, Clocel_4162.

[Further reactions]
Hexanoyl-CoA => trans-Hex-2-enoyl-CoA. Hexanoyl-CoA + FAD <=> trans-Hex-2-enoyl-CoA + FADH2 (R04751, EC 1.3.8.1). Catalysed by butyryl-CoA dehydrogenase: Clocel_2975.
3-Oxohexanoyl-CoA <=> Butanoyl-CoA + Acetyl-CoA. Acetyl-CoA + Butanoyl-CoA <=> CoA + 3-Oxohexanoyl-CoA (R01177, EC 2.3.1.9). Catalysed by acetyl-CoA C-acetyltransferase: Clocel_0192, Clocel_3058.
Butanoyl-CoA <=> Crotonoyl-CoA. Butanoyl-CoA + FAD <=> FADH2 + Crotonoyl-CoA (R01175, EC 1.3.8.1). Catalysed by butyryl-CoA dehydrogenase: Clocel_2975.
Acetoacetyl-CoA <=> Acetyl-CoA. 2 Acetyl-CoA <=> CoA + Acetoacetyl-CoA (R00238, EC 2.3.1.9). Catalysed by acetyl-CoA C-acetyltransferase: Clocel_0192, Clocel_3058.
Hexadecanoyl-[acp] => 3-Oxostearoyl-[acp]. Hexadecanoyl-[acp] + Malonyl-[acyl-carrier protein] <=> 3-Oxostearoyl-[acp] + Acyl-carrier protein + CO2 (R07762, EC 2.3.1.179). Catalysed by 3-oxoacyl-[acyl-carrier-protein] synthase II: Clocel_4139.
3-Oxostearoyl-[acp] => (3R)-3-Hydroxyoctadecanoyl-[acyl-carrier protein]. 3-Oxostearoyl-[acp] + NADPH + H+ <=> (3R)-3-Hydroxyoctadecanoyl-[acyl-carrier protein] + NADP+ (R07763, EC 1.1.1.100). Catalysed by 3-oxoacyl-[acyl-carrier protein] reductase: Clocel_1586, Clocel_3490, Clocel_4140.
(3R)-3-Hydroxyoctadecanoyl-[acyl-carrier protein] => (2E)-Octadecenoyl-[acp]. (3R)-3-Hydroxyoctadecanoyl-[acyl-carrier protein] <=> (2E)-Octadecenoyl-[acp] + H2O (R07764, EC 2.3.1.-, 4.2.1.-). Catalysed by 3-hydroxyacyl-[acyl-carrier-protein] dehydratase: Clocel_4137.
(2E)-Octadecenoyl-[acp] => Octadecanoyl-[acyl-carrier protein]. (2E)-Octadecenoyl-[acp] + NADH + H+ <=> Octadecanoyl-[acyl-carrier protein] + NAD+ (R07765, EC 1.3.1.9). Catalysed by enoyl-[acyl-carrier protein] reductase II: Clocel_4142.

This pathway is Fatty acid metabolism - Clostridium cellulovorans.
KEGG pathway ccb01212
Class: Pathway map

[Modules complete in this genome]
Fatty acid biosynthesis, initiation (M00082)
Fatty acid biosynthesis, elongation (M00083)
